SRR9205836.asm1 (Gibbons-Lab/2021_microbiome_course_data): Reactions with no subsystem
Organism: an organism or community that the file does not name
47 reactions and 34 genes.

- NADH + Phenylacetaldehyde <=> NAD+ + Phenylethyl alcohol in the cytosol. Aryl alcohol dehydrogenase, no gene assigned.
- 3'-Phosphoadenylylselenate + Reduced thioredoxin => 2 H+ + Adenosine 3',5'-bisphosphate + Selenite + Oxidized thioredoxin in the cytosol. Phosphoadenylyl selenate reductase  thioredoxin, encoded by k141_18_250 or k141_44_496.
- 5-amino-1-(5-phospho-D-ribosyl)imidazole + S-Adenosyl-L-methionine => 4-Amino-2-methyl-5-phosphomethylpyrimidine + Carbon monoxide + 5'-Deoxyadenosine + Formate + H+ + L-Methionine in the cytosol. Phosphomethylpyrimidine synthase, encoded by k141_8_192.
- 4-Amino-2-methyl-5-phosphomethylpyrimidine + ATP => 2-Methyl-4-amino-5-hydroxymethylpyrimidine diphosphate + ADP + H+ in the cytosol. 4-amino-5-hydroxymethyl-2-methylpyrimidine 5-phosphotransferase (ATP), no gene assigned.
- 0.000223 10-Formyltetrahydrofolate + 0.513689 L-Alanine + 0.000223 S-Adenosyl-L-methionine + 0.295792 L-Arginine + 0.241055 L-Asparagine + 0.241055 L-Aspartate + 54.1248 ATP + 0.005205 Calcium + 0.005205 Chloride + 0.000576 CoA + 0.0001 Co2+ + 0.133508 CTP + 0.000709 Copper + 0.09158 L-Cysteine + 0.026166 DATP + 0.027017 DCTP + 0.027017 DGTP + 0.026166 DTTP + 0.000223 FAD + 0.006715 Fe2+ + 0.007808 Iron (Fe3+) + 0.26316 L-Glutamine + 0.26316 L-Glutamate + 0.612638 Glycine + 0.215096 GTP + 48.6015 H2O + 0.094738 L-Histidine + 0.290529 L-Isoleucine + 0.195193 Potassium + 0.450531 L-Leucine + 0.343161 L-Lysine + 0.153686 L-Methionine + 0.008675 Magnesium + 0.000223 5,10-Methylenetetrahydrofolate + 0.000691 Manganese + 0.0001 Menaquinol 8 + 0.001831 NAD+ + 0.000447 NADP+ + 0.185265 L-Phenylalanine + 0.221055 L-Proline + 0.000223 Pyridoxal 5'-phosphate + 0.000223 Riboflavin C17H20N4O6 + 0.215792 L-Serine + 0.004338 Sulfate + 0.000223 5,6,7,8-Tetrahydrofolate + 0.000223 Thiamine diphosphate + 0.253687 L-Threonine + 0.056843 L-Tryptophan + 0.137896 L-Tyrosine + 0.1 Undecaprenyl-diphospho-N-acetylmuramoyl-(N-acetylglucosamine)-L-ala-D-glu-meso-2,6-diaminopimeloyl-D-ala-D-ala + 0.144104 UTP + 0.423162 L-Valine + 0.000341 Zinc => 53.95 ADP + 53.95 H+ + 53.9457 Phosphate + 0.773903 Diphosphate in the cytosol. Biomass reaction, no gene assigned.
- Chorismate + Ammonia => Anthranilate + H2O + Pyruvate in the cytosol. Anthranilate synthase (NH3), encoded by k141_8_76 and k141_8_77.
- 2 H+ + Pyruvate + Thiamine diphosphate => 2-(alpha-Hydroxyethyl)thiamine diphosphate + CO2 in the cytosol. Pyruvate acetaldehydetransferase (decarboxylating), encoded by k141_43_42 and k141_60_295.
- 2-(alpha-Hydroxyethyl)thiamine diphosphate + 2-Oxobutanoate => (S)-2-Aceto-2-hydroxybutanoate + H+ + Thiamine diphosphate in the cytosol. 2-aceto-2-hydroxybutanoate synthase, encoded by k141_43_42 and k141_60_295.
- 2-(alpha-Hydroxyethyl)thiamine diphosphate <=> Acetaldehyde + Thiamine diphosphate in the cytosol. PDC, no gene assigned.
- 2-(alpha-Hydroxyethyl)thiamine diphosphate + Pyruvate => (S)-2-Acetolactate + H+ + Thiamine diphosphate in the cytosol. Acetolactate synthase, encoded by k141_43_42 and k141_60_295.
- 2 H+ + NADH + Ammonia + Pyruvate => L-Alanine + H2O + NAD+ in the cytosol. L-alanine dehydrogenase, encoded by k141_9_35.
- L-Aspartate + H2O + O2 => Hydrogen peroxide + H+ + Ammonia + Oxaloacetate in the cytosol. L-aspartate oxidase (deaminating; oxaloacetate), encoded by k141_12_15.
- 2 Hydrogen peroxide => 2 H2O + O2 in the periplasm. Catalase  periplasm, encoded by k141_9_200.
- ATP + Ammonia + UTP => ADP + CTP + H+ + Phosphate in the cytosol. CTP synthase (NH3), encoded by k141_8_131.
- N2-Formyl-N1-(5-phospho-D-ribosyl)glycinamide + 2 H+ + 5,6,7,8-Tetrahydrofolate => N1-(5-Phospho-D-ribosyl)glycinamide + H2O + 5,10-Methenyltetrahydrofolate in the cytosol. FGFT, encoded by k141_41_467 or k141_44_57.
- Flavodoxin (oxidized) - obsolete + H+ + NADPH => Flavodoxin (reduced) - obsolete + NADP+ in the cytosol. Flavodoxin reductase (NADPH) (EC 1.19.1.1), encoded by k141_27_70 or k141_8_62.
- D-Galactose <=> Alpha D galactose in the cytosol. Aldose 1 epimerase, encoded by k141_33_52.
- Alpha D galactose + ATP => ADP + Alpha-D-Galactose 1-phosphate + H+ in the cytosol. Galactokinase, encoded by k141_27_90.
- ATP + L-Glutamate + Ammonia => ADP + L-Glutamine + Phosphate in the cytosol. Glutamine synthetase, encoded by k141_41_598 or k141_53_70.
- ATP + L-Glutamate + TRNA (Glu) => AMP + L-Glutamyl-tRNA(Glu) + Diphosphate in the cytosol. Glutamyl tRNA synthetase, encoded by k141_19_61.
- Glutaredoxin (oxidized) + 2 Reduced glutathione => Glutaredoxin (reduced) + Oxidized glutathione in the cytosol. Glutaredoxin reductase (EC 1.8.4.2), no gene assigned.
- L-Histidinol + NAD+ => 2 H+ + L-Histidinal + NADH in the cytosol. Histidinol dehydrogenase, encoded by k141_18_264.
- H2O + L-Histidinal + NAD+ => H+ + L-Histidine + NADH in the cytosol. Histidinal dehydrogenase, encoded by k141_18_264.
- 2-C-methyl-D-erythritol 2,4-cyclodiphosphate + 2 Reduced ferredoxin + H+ => 2 Oxidized ferredoxin + 1-hydroxy-2-methyl-2-(E)-butenyl 4-diphosphate + H2O in the cytosol. 2C-methyl-D-erythritol 2,4 cyclodiphosphate dehydratase (FRDX), encoded by k141_33_31.
- Hydrogen peroxide + H+ + NADH => 2 H2O + NAD+ in the cytosol. NADH peroxidase (EC 1.11.1.1), encoded by k141_44_369 or (k141_9_187 and k141_9_188).
- H+ + NADH + O2 => Hydrogen peroxide + NAD+ in the cytosol. NADH oxidase (EC 1.6.3.1, 1.6.3.3), encoded by k141_44_369.
- H+ + O-Succinylbenzoyl-CoA => 1,4-Dihydroxy-2-naphthoyl-CoA + H2O in the cytosol. Naphthoate synthase a, encoded by k141_9_136.
- 1,4-Dihydroxy-2-naphthoyl-CoA + H2O => CoA + 1,4-Dihydroxy-2-naphthoate + H+ in the cytosol. Naphthoate synthase b, no gene assigned.
- NAD+ + O-Phospho-4-hydroxy-L-threonine => 2-Amino-3-oxo-4-phosphonooxybutyrate + H+ + NADH in the cytosol. Pyrodoxine-5-phosphate synthase a, encoded by k141_53_32.
- 2-Amino-3-oxo-4-phosphonooxybutyrate + H+ => 3-Amino-2-oxopropyl phosphate + CO2 in the cytosol. Pyrodoxine-5-phosphate synthase b, no gene assigned.
- 3-Amino-2-oxopropyl phosphate + 1-deoxy-D-xylulose 5-phosphate <=> 2 H2O + H+ + Pyridoxine 5'-phosphate + Phosphate in the cytosol. Pyrodoxine-5-phosphate synthase c, encoded by k141_51_39.
- H2O + Phosphonate => Hydrogen + Phosphate in the periplasm. Phosphonate hydrogenase (periplasm), encoded by k141_61_8.
- Farnesyl diphosphate + 4 Isopentenyl diphosphate => All-trans-Heptaprenyl diphosphate + 4 Diphosphate in the cytosol. Prenyl transferase, encoded by k141_10_17.
- S-Adenosyl-L-methionine + ATP + L-Cysteine + 1-deoxy-D-xylulose 5-phosphate + NADPH + L-Tyrosine => 4-Methyl-5-(2-phosphoethyl)-thiazole + L-Alanine + AMP + CO2 + 4-Cresol + 5'-Deoxyadenosine + 2 H2O + H+ + L-Methionine + NADP+ + Diphosphate in the cytosol. Thiazole phosphate synthesis, encoded by k141_8_193.
- C'-(3-Indolyl)-glycerol 3-phosphate => Glyceraldehyde 3-phosphate + Indole in the cytosol. Tryptophan synthase, encoded by k141_8_72 and k141_8_78.
- Indole + L-Serine <=> H2O + L-Tryptophan in the cytosol. Tryptophan synthase, encoded by k141_8_72 and k141_8_78.
- Indolepyruvate + L-Phenylalanine <=> Phenylpyruvate + L-Tryptophan in the cytosol. Aromatic amino acid aminotransferase phenylalanine, encoded by k141_44_391.
- 4-Methyl-2-oxopentanoate + L-Phenylalanine <=> L-Leucine + Phenylpyruvate in the cytosol. Aromatic amino acid aminotransferase phenylalanine, encoded by k141_44_391.
- 4-Methyl-2-oxopentanoate + L-Tryptophan <=> Indolepyruvate + L-Leucine in the cytosol. Aromatic amino acid aminotransferase tryptophan, encoded by k141_44_391.
- (S)-3-Methyl-2-oxopentanoate + L-Tryptophan <=> L-Isoleucine + Indolepyruvate in the cytosol. Aromatic amino acid aminotransferase tryptophan, encoded by k141_44_391.
- (S)-3-Methyl-2-oxopentanoate + L-Phenylalanine <=> L-Isoleucine + Phenylpyruvate in the cytosol. Aromatic amino acid aminotransferase phenylalanine, encoded by k141_44_391.
- (S)-3-Methyl-2-oxopentanoate + L-Tyrosine <=> 3-(4-Hydroxyphenyl)pyruvate + L-Isoleucine in the cytosol. Aromatic amino acid aminotransferase tyrosine, encoded by k141_44_391.
- 4-Methyl-2-oxopentanoate + L-Tyrosine <=> 3-(4-Hydroxyphenyl)pyruvate + L-Leucine in the cytosol. Aromatic amino acid aminotransferase tyrosine, encoded by k141_44_391.
- Phenylpyruvate + L-Tyrosine <=> 3-(4-Hydroxyphenyl)pyruvate + L-Phenylalanine in the cytosol. Aromatic amino acid aminotransferase tyrosine, encoded by k141_44_391.
- Indolepyruvate + L-Tyrosine <=> 3-(4-Hydroxyphenyl)pyruvate + L-Tryptophan in the cytosol. Aromatic amino acid aminotransferase tyrosine, encoded by k141_44_391.
- Glyoxylate + 2 H+ + NADH + Ammonia => Glycine + H2O + NAD+ in the cytosol. Glycine oxidoreductase (NADH), encoded by k141_9_35.
- Glycine + H2O + O2 => Glyoxylate + Hydrogen peroxide + H+ + Ammonia in the cytosol. Glycine oxidase, encoded by k141_8_193.